One subsystem of 504 (emmaatlls/git_repository_emma), a genome-scale metabolic model of an organism or community that the file does not name: 38 reactions and 35 genes.
The model file names no subsystems; reactions are grouped by the subsystem or pathway that their identifiers have in BiGG, VMH, KEGG or MetaCyc, so a group may be only a fragment of its pathway.

1. Acetylornithine deacetylase, EC 3.5.1.14, 3.5.1.16
   N2-Acetyl-L-ornithine + H2O => Acetate + Ornithine  (cytosol)
   Genes: BJFLDI_02122 or BJFLDI_02130 or BJFLDI_03674

2. Ornithine carbamoyltransferase, EC 2.1.3.3
   Carbamoyl phosphate + Ornithine <=> L-Citrulline + H+ + Phosphate  (cytosol)
   Genes: BJFLDI_04374

3. Argininosuccinate synthase, EC 6.3.4.5
   L-Aspartate + ATP + L-Citrulline => AMP + N(omega)-(L-Arginino)succinate + H+ + Diphosphate  (cytosol)
   Genes: BJFLDI_04373

4. Argininosuccinate lyase, EC 4.3.2.1
   N(omega)-(L-Arginino)succinate <=> L-Arginine + Fumarate  (cytosol)
   Genes: BJFLDI_01657

5. Arginine racemase
   L-Arginine <=> D-Arginine  (cytosol)

6. Arginine succinyltransferase, EC 2.3.1.109
   L-Arginine + Succinyl-CoA => CoA + H+ + N2-Succinyl-L-arginine  (cytosol)
   Genes: BJFLDI_02079 or (BJFLDI_02079 and BJFLDI_02080)

7. Succinylarginine dihydrolase, EC 3.5.3.23
   2 H2O + 2 H+ + N2-Succinyl-L-arginine => CO2 + 2 Ammonium + N2-Succinyl-L-ornithine  (cytosol)
   Genes: BJFLDI_02077

8. Succinylornithine transaminase, EC 2.6.1.81
   2-Oxoglutarate + N2-Succinyl-L-ornithine => L-Glutamate + N2-Succinyl-L-glutamate 5-semialdehyde  (cytosol)
   Genes: BJFLDI_02081

9. N-acetylglutamate synthase, EC 2.3.1.1
   Acetyl-CoA + L-Glutamate => N-Acetyl-L-glutamate + CoA + H+  (cytosol)
   Genes: BJFLDI_00965 or BJFLDI_03674

10. Acetylglutamate kinase, EC 2.7.2.8
   N-Acetyl-L-glutamate + ATP => N-Acetyl-L-glutamyl 5-phosphate + ADP  (cytosol)
   Genes: BJFLDI_02583

11. N-acetyl-g-glutamyl-phosphate reductase, EC 1.2.1.38
   N-Acetyl-L-glutamate 5-semialdehyde + NADP+ + Phosphate <=> N-Acetyl-L-glutamyl 5-phosphate + H+ + NADPH  (cytosol)
   Genes: BJFLDI_03456

12. Acetylornithine transaminase, EC 2.6.1.11
   N2-Acetyl-L-ornithine + 2-Oxoglutarate <=> N-Acetyl-L-glutamate 5-semialdehyde + L-Glutamate  (cytosol)
   Genes: BJFLDI_02081

13. Glutamate 5-kinase, EC 2.7.2.11
   ATP + L-Glutamate => ADP + L-Glutamate 5-phosphate  (cytosol)
   Genes: BJFLDI_03792

14. Glutamate-5-semialdehyde dehydrogenase, EC 1.2.1.41
   L-Glutamate 5-phosphate + H+ + NADPH => L-Glutamate 5-semialdehyde + NADP+ + Phosphate  (cytosol)
   Genes: BJFLDI_01998

15. 2-keto-4-methylthiobutyrate transamination, EC 2.6.1.5, 2.6.1.57
   2-keto-4-methylthiobutyrate + L-Glutamate => 2-Oxoglutarate + L-Methionine  (cytosol)
   Genes: BJFLDI_00700

16. Putrescine Transaminase, EC 2.6.1.29, 2.6.1.82
   2-Oxoglutarate + Putrescine => 4-Aminobutanal + L-Glutamate  (cytosol)
   Genes: BJFLDI_01883

17. Aminobutyraldehyde dehydrogenase, EC 1.2.1.-, 1.2.1.19, 1.2.1.3
   4-Aminobutanal + H2O + NAD+ => 4-Aminobutanoate + 2 H+ + NADH  (cytosol)
   Genes: BJFLDI_01882 or BJFLDI_03713

18. Succinylglutamic semialdehyde dehydrogenase, EC 1.2.1.71
   H2O + NAD+ + N2-Succinyl-L-glutamate 5-semialdehyde => 2 H+ + NADH + N2-Succinyl-L-glutamate  (cytosol)
   Genes: BJFLDI_02078

19. Succinylglutamate desuccinylase, EC 3.5.1.96
   H2O + N2-Succinyl-L-glutamate => L-Glutamate + Succinate  (cytosol)
   Genes: BJFLDI_02075

20. Ornithine cyclodeaminase, EC 4.3.1.12
   Ornithine <=> Ammonium + L-Proline  (cytosol)
   Genes: BJFLDI_01143

21. Proline oxidase  L proline  NAD, EC 1.5.1.2, 1.5.99.8
   NAD+ + L-Proline => 1-Pyrroline-5-carboxylate + 2 H+ + NADH  (cytosol)
   Genes: BJFLDI_04066

22. 1-pyrroline-5-carboxylate dehydrogenase, EC 1.2.1.88, 1.5.1.12
   1-Pyrroline-5-carboxylate + 2 H2O + NAD+ => L-Glutamate + H+ + NADH  (cytosol)
   Genes: BJFLDI_02528

23. Pyrroline-5-carboxylate reductase, EC 1.5.1.2
   1-Pyrroline-5-carboxylate + 2 H+ + NADPH => NADP+ + L-Proline  (cytosol)
   Genes: BJFLDI_03583

24. Proline dehydrogenase, EC 1.5.-.-, 1.5.99.8
   FAD + L-Proline => 1-Pyrroline-5-carboxylate + FADH2 + H+  (cytosol)
   Genes: BJFLDI_02528 or BJFLDI_04066

25. Proline dehydrogenase (q8)
   L-Proline + Ubiquinone-8 => 1-Pyrroline-5-carboxylate + H+ + Ubiquinol-8  (cytosol)
   Genes: BJFLDI_02528

26. PROR
   L-Proline <=> D-Proline + H+  (cytosol)
   Genes: BJFLDI_04960

27. Adenosylmethionine decarboxylase, EC 4.1.1.50
   S-Adenosyl-L-methionine + H+ => S-Adenosylmethioninamine + CO2  (cytosol)
   Genes: BJFLDI_02558

28. Spermidine synthase, EC 2.5.1.16
   S-Adenosylmethioninamine + Putrescine => 5-Methylthioadenosine + H+ + Spermidine  (cytosol)
   Genes: BJFLDI_02563 or BJFLDI_04691

29. Methylthioadenosine nucleosidase, EC 3.2.2.16, 3.2.2.9
   5-Methylthioadenosine + H2O => 5-Methylthio-D-ribose + Adenine  (cytosol)
   Genes: BJFLDI_02530

30. 5-methylthioribose kinase, EC 2.7.1.100
   5-Methylthio-D-ribose + ATP => 5-Methylthio-5-deoxy-D-ribose 1-phosphate + ADP + H+  (cytosol)

31. 5-methylthioribose-1-phosphate isomerase, EC 5.3.1.23
   5-Methylthio-5-deoxy-D-ribose 1-phosphate <=> 5-Methylthio-5-deoxy-D-ribulose 1-phosphate  (cytosol)

32. Aminopeptidase (pro-gly)
   H2O + L-Prolinylglycine => Glycine + L-Proline  (cytosol)
   Genes: BJFLDI_01337 or BJFLDI_04319

33. Carbamoyl-phosphate synthase (glutamine-hydrolysing), EC 6.3.5.5
   2 ATP + L-Glutamine + H2O + Bicarbonate => 2 ADP + Carbamoyl phosphate + L-Glutamate + 2 H+ + Phosphate  (cytosol)
   Genes: BJFLDI_04765 or BJFLDI_04766 or (BJFLDI_04765 and BJFLDI_04766)

34. Oxoarginine decarboxylase, EC 4.1.1.75
   2-Oxoarginine + H+ => CO2 + 4-Guanidinobutanal  (cytosol)

35. 4 Guanidinobutanoate, EC 1.2.1.54
   4-Guanidinobutanal + H2O + NAD+ => 4 Guanidinobutanoate + 2 H+ + NADH  (cytosol)
   Genes: BJFLDI_01882

36. 4-Guanidinobutanoate amidinohydrolase, EC 3.5.3.7
   4 Guanidinobutanoate + H2O => 4-Aminobutanoate + Urea  (cytosol)

37. Succinate-semialdehyde dehydrogenase (NAD), EC 1.2.1.16, 1.2.1.24
   H2O + NAD+ + Succinic semialdehyde => 2 H+ + NADH + Succinate  (cytosol)
   Genes: BJFLDI_01886

38. Succinate-semialdehyde dehydrogenase (NADP), EC 1.2.1.16, 1.2.1.79
   H2O + NADP+ + Succinic semialdehyde => 2 H+ + NADPH + Succinate  (cytosol)
   Genes: BJFLDI_01886

Subsystem: Arginine and proline metabolism